1262952.0 (lanl/friendlyNets): Exchange and demand reactions
Organism: Ruminococcus sp. CAG:177
77 reactions.

Boundary reactions, extracellular space, both ways: Galactose; L-methionine R-oxide; Pb; L-alanylglycine; ala-L-Thr-L; ala-L-glu-L; L-Proline; Na+; Cd2+; Cu2+; L-Leucine; Cys-Gly; H+; K+; Gly-Met; Phosphate; L-Methionine; Zn2+; ala-L-asp-L; Melibiose; Gly-Phe; Spermidine; D-Methionine; Gly-Cys; Putrescine; Gly-Gln; Riboflavin; Fe2+; Formate; Gly-Tyr; Co2+; L-Methionine S-oxide; Hg2+; Ala-Leu; gly-asp-L; gly-pro-L; Mg; Gly-Leu; L-Isoleucine; BIOT; gly-glu-L; Ala-Gln; Uracil; met-L-ala-L; L-Valine; gly-asn-L; Ala-His; H2O; fe3; O2; CO2.
Boundary reactions, cytosol, leaves the system: Biomass; glycogen(n-1); S-Adenosyl-4-methylthio-2-oxobutanoate.
Boundary reactions, extracellular space, enters the system: L-Lysine; NADP; Thiamin; Mn2+; Deoxyadenosine; Folate; Choline sulfate; Nicotinamide ribonucleotide; L-Tryptophan; Glycerol; GSH; Ca2+; CoA; BET; Sucrose; GTP; 8-Amino-7-oxononanoate; Heme; Cl-; Deoxyguanosine; S-Adenosyl-L-methionine; 1,2-Diacyl-sn-glycerol dioctadecanoyl.
Boundary reactions, extracellular space, leaves the system: 7-8-Diaminononanoate.